Organism: Bos taurus
Category: Metabolic
Propagated by homology from PW036964

## Description
A triglyceride (TG, triacylglycerol, TAG, or triacylglyceride) is an ester derived from glycerol and three fatty acids. Triglycerides are the main constituents of body fat in humans and other animals, as well as vegetable fat. They are also present in the blood to enable the bidirectional transference of adipose fat and blood glucose from the liver, and are a major component of human skin oils. (Wikipedia) De novo biosynthesis of triglycerides is also known as the phosphatidic acid pathway, and it is mainly associated with the liver and adipose tissue. All membrane-localized enzymes are coloured dark green in the image. First, dihydroxyacetone phosphate (or glycerone phosphate) from glycolysis is used by the cytosolic enzyme glycerol-3-phosphate dehydrogenase [NAD(+)] to synthesize sn-glycerol 3-phosphate. Second, the mitochondrial outer membrane enzyme glycerol-3-phosphate acyltransferase esterifies an acyl-group to the sn-1 position of sn-glycerol 3-phosphate to form 1-acyl-sn-glycerol 3-phosphate (lysophosphatidic acid or LPA). The next three steps are localized to the endoplasmic reticulum membrane. The enzyme 1-acyl-sn-glycerol-3-phosphate acyltransferase converts LPA into phosphatidic acid (1,2-diacyl-sn-glycerol 3-phosphate) by esterifying an acyl-group to the sn-2 position of the glycerol backbone. Next, magnesium-dependent phosphatidate phosphatase catalyzes the conversion of phosphatidic acid into diacylglycerol. Last, the enzyme diacylglycerol O-acyltransferase synthesizes triacylglycerol from diacylglycerol and a fatty acyl-CoA.

## Reactions among these elements
1. Dihydroxyacetone phosphate + NADH => Glycerol 3-phosphate + NAD; catalysed by Glycerol-3-phosphate dehydrogenase [NAD(+)], cytoplasmic (GPD1)
2. Docosanoyl-CoA + Glycerol 3-phosphate => Coenzyme A + LysoPA(22:0/0:0); catalysed by Glycerol-3-phosphate acyltransferase (GNPAT)
3. LysoPA(22:0/0:0) + Tetradecanoyl-CoA  => Coenzyme A + PA(22:0/14:0); catalysed by 1-Acyl-sn-glycerol-3-phosphate acyltransferase (AGPAT1)
4. PA(22:0/14:0) + Water => DG(22:0/14:0/0:0) + Phosphate; catalysed by Phosphatidate phosphatase
5. DG(22:0/14:0/0:0) + Eicosadienoyl-CoA => TG(22:0/14:0/20:2(11Z,14Z)) + Coenzyme A; catalysed by Diacylglycerol O-acyltransferase

## Proteins
Glycerol-3-phosphate dehydrogenase [NAD(+)], cytoplasmic (GPD1, Q5EA88)

## Metabolites
Coenzyme A; DG(22:0/14:0/0:0); Dihydroxyacetone phosphate; Docosanoyl-CoA; Eicosadienoyl-CoA; Glycerol 3-phosphate; Hydrogen Ion; LysoPA(22:0/0:0); NAD; NADH; PA(22:0/14:0); Phosphate; Tetradecanoyl-CoA ; TG(22:0/14:0/20:2(11Z,14Z)); Water

Pathway: De Novo Triacylglycerol Biosynthesis TG(22:0/14:0/20:2(11Z,14Z)) (PW162883)